One subsystem of GCF_001718695.1 (allons42/eBiota), a genome-scale metabolic model of an organism or community that the file does not name: 12 reactions and 25 genes.
The model file names no subsystems; reactions are grouped by the subsystem or pathway that their identifiers have in BiGG, VMH, KEGG or MetaCyc, so a group may be only a fragment of its pathway.

1. Alanine glyoxylate aminotransferase  irreversible, EC 2.6.1.44
   L-Alanine + Glyoxylate <-> Glycine + Pyruvate  (cytosol)
   Genes: WP_060236070.1

2. Glycine hydroxymethyltransferase, reversible, EC 2.1.2.1
   L-Serine + 5,6,7,8-Tetrahydrofolate <-> Glycine + H2O + 5,10-Methylenetetrahydrofolate  (cytosol)
   Genes: WP_010089913.1 or WP_060234332.1 or WP_069239895.1

3. Glycine C-acetyltransferase, EC 2.3.1.37
   Acetyl-CoA + Glycine <-> L-2-Amino-3-oxobutanoate + Coenzyme A  (cytosol)
   Genes: WP_029226079.1

4. D-serine dehydrogenase
   Nicotinamide adenine dinucleotide phosphate + D-Serine <-> 2-Aminomalonate semialdehyde + H+ + Nicotinamide adenine dinucleotide phosphate - reduced  (cytosol)
   Genes: WP_010091492.1

5. L-serine dehydrogenase, EC 1.1.1.276
   Nicotinamide adenine dinucleotide phosphate + L-Serine <-> 2-Aminomalonate semialdehyde + H+ + Nicotinamide adenine dinucleotide phosphate - reduced  (cytosol)
   Genes: WP_010091492.1 or WP_011879856.1

6. Phosphoglycerate dehydrogenase, EC 1.1.1.95
   3-Phospho-D-glycerate + Nicotinamide adenine dinucleotide -> 3-Phosphohydroxypyruvate + H+ + Nicotinamide adenine dinucleotide - reduced  (cytosol)
   Genes: WP_010090305.1

7. Phosphoserine transaminase, EC 2.6.1.52
   3-Phosphohydroxypyruvate + L-Glutamate -> 2-Oxoglutarate + O-Phospho-L-serine  (cytosol)
   Genes: WP_060231215.1

8. Phosphoserine phosphatase (L-serine), EC 3.1.3.3
   H2O + O-Phospho-L-serine -> Phosphate + L-Serine  (cytosol)
   Genes: WP_010091454.1 or WP_060234384.1 or WP_069238633.1

9. L-serine deaminase, EC 4.3.1.19
   L-Serine -> Ammonium + Pyruvate  (cytosol)
   Genes: WP_046428416.1 or WP_060234709.1 or WP_060236864.1 or WP_069238673.1 or WP_069238879.1 or WP_069240304.1

10. Sarcosine oxidase, EC 1.5.3.1
   H2O + O2 + Sarcosine -> Formaldehyde + Glycine + Hydrogen peroxide  (cytosol)
   Genes: WP_059896129.1 or (WP_010089369.1 and WP_059535094.1 and WP_059672655.1 and WP_059855273.1)

11. D-serine deaminase, EC 4.3.1.18
   D-Serine -> Ammonium + Pyruvate  (cytosol)
   Genes: WP_011880681.1

12. L-threonine dehydrogenase, EC 1.1.1.103
   Nicotinamide adenine dinucleotide + L-Threonine -> L-2-Amino-3-oxobutanoate + H+ + Nicotinamide adenine dinucleotide - reduced  (cytosol)
   Genes: WP_060231278.1

Genes: WP_060236070.1, WP_010091492.1, WP_010089913.1, WP_060234332.1, WP_069239895.1, WP_029226079.1, WP_011879856.1, WP_010090305.1, WP_060231215.1, WP_010091454.1, WP_060234384.1, WP_069238633.1, WP_059896129.1, WP_010089369.1, WP_059535094.1, WP_059672655.1, WP_059855273.1, WP_011880681.1, WP_046428416.1, WP_060234709.1, WP_060236864.1, WP_069238673.1, WP_069238879.1, WP_069240304.1, WP_060231278.1

Subsystem: Glycine and Serine Metabolism